Pathway: Biosynthesis of various plant secondary metabolites - Rheinheimera sp. F8
KEGG pathway rhei00999
Organism: Rheinheimera sp. F8 (Prokaryotes > Bacteria > other Gammaproteobacteria > Rheinheimera)
Genes are placed on KEGG's reference pathway by orthology. The organism may not use every step.
Class: Metabolism > Biosynthesis of other secondary metabolites

## Reactions
L-Methionine => S-Adenosyl-L-methionine. Orthophosphate + Diphosphate + S-Adenosyl-L-methionine <=> ATP + L-Methionine + H2O (R00177, EC 2.5.1.6). Catalysed by S-adenosylmethionine synthetase: ATY27_04185, ATY27_12755.
cis-beta-D-Glucosyl-2-hydroxycinnamate => cis-2-Hydroxycinnamate. cis-beta-D-Glucosyl-2-hydroxycinnamate + H2O <=> cis-2-Hydroxycinnamate + D-Glucose (R04998, EC 3.2.1.21). Catalysed by beta-glucosidase: ATY27_01550; beta-glucosidase: ATY27_01515.
3-Dehydroshikimate => 3,5-Dehydroshikimate. 3-Dehydroshikimate + NADP+ <=> 3,5-Dehydroshikimate + NADPH + H+ (R12885, EC 1.1.1.25). Catalysed by shikimate dehydrogenase: ATY27_01995.
